Riboflavin metabolism in an organism or community that the file does not name
Subsystem of HOT1A3_NCBI_EC_numbers_gapfill_model_SEED_model (wosnat/HOT1A3-model), a genome-scale metabolic model of an organism or community that the file does not name. It holds 10 reactions and 7 genes.
The model file names no subsystems; reactions are grouped by the subsystem or pathway that their identifiers have in BiGG, VMH, KEGG or MetaCyc, so a group may be only a fragment of its pathway.

1. GTP 7 8 8 9 dihydrolase diphosphate forming, EC 3.5.4.25
   3 H2O + GTP → PPi + Formate + 3 H+ + 2,5-Diamino-6-(5'-phosphoribosylamino)-4-pyrimidineone  (cytosol_0)
   Genes: ACZ81_RS00760

2. 2 5 Diamino 6 hydroxy 4 5 phosphoribosylamino pyrimidine 2 aminohydrolase, EC 3.5.4.26
   H2O + H+ + 2,5-Diamino-6-(5'-phosphoribosylamino)-4-pyrimidineone → NH3 + 5-Amino-6--5-phosphoribosylaminouracil  (cytosol_0)
   Genes: ACZ81_RS13040

3. 5-amino-6-(5-phosphoribitylamino)uracil:NADP+ 1'-oxidoreductase, EC 1.1.1.193
   NADP + 5-Amino-6--5-phosphoribitylaminouracil ⇌ NADPH + H+ + 5-Amino-6--5-phosphoribosylaminouracil  (cytosol_0)
   Genes: ACZ81_RS13040

4. pyrimidine phosphatase, EC 3.1.3.-, 3.1.3.104
   H2O + 5-Amino-6--5-phosphoribitylaminouracil → Phosphate + 4--1-D-Ribitylamino-5-aminouracil  (cytosol_0)
   Genes: ACZ81_RS15125

5. 5 amino 6 D ribitylaminouracil butanedionetransferase, EC 2.5.1.78
   4--1-D-Ribitylamino-5-aminouracil + 3-4-dihydroxy-2-butanone4-phosphate → 2 H2O + Phosphate + H+ + 6-7-Dimethyl-8--1-D-ribityllumazine  (cytosol_0)
   Genes: ACZ81_RS13025

6. 6 7 Dimethyl 8 1 D ribityllumazine 6 7 dimethyl 8 1 D ribityllumazine 2 3 butanediyltransferase, EC 2.5.1.9
   H+ + 2 6-7-Dimethyl-8--1-D-ribityllumazine → Riboflavin + 4--1-D-Ribitylamino-5-aminouracil  (cytosol_0)
   Genes: ACZ81_RS13035

7. ATP:riboflavin 5'-phosphotransferase, EC 2.7.1.26
   ATP + Riboflavin ⇌ ADP + FMN + H+  (cytosol_0)
   Genes: ACZ81_RS13260

8. ATP:FMN adenylyltransferase, EC 2.7.7.2
   ATP + FMN → PPi + FAD  (cytosol_0)
   Genes: ACZ81_RS13260

9. Riboflavin-5-phosphate phosphohydrolase (acid optimum), EC 3.1.3.-, 3.1.3.102, 3.1.3.2
   H2O + FMN → Phosphate + Riboflavin  (cytosol_0)
   Genes: ACZ81_RS15125

10. FAD nucleotidohydrolase, EC 3.6.1.18, 3.6.1.9
   H2O + FAD ⇌ AMP + FMN + 2 H+  (cytosol_0)
   Genes: ACZ81_RS03565